EMBL GEMs Kingella denitrificans ATCC 33394: Methylglyoxal Metabolism
Organism: Kingella denitrificans ATCC 33394
6 reactions and 4 genes.
The model file names no subsystems; reactions are grouped by the subsystem or pathway that their identifiers have in BiGG, VMH, KEGG or MetaCyc, so a group may be only a fragment of its pathway.

- Dihydroxyacetone phosphate => Methylglyoxal + Phosphate in the cytosol. Methylglyoxal synthase (EC 4.2.3.3), spontaneous (no gene).
- H+ + Methylglyoxal + NADPH => Acetol + NADP+ in the cytosol. Aldose reductase (methylglyoxal) (EC 1.1.1.-), no gene assigned.
- H+ + Methylglyoxal + NADH => D-Lactaldehyde + NAD+ in the cytosol. D-Lactaldehyde:NAD+ 1-oxidoreductase (EC 1.1.1.79), encoded by I6I17_RS10755 [WP_003782911_1].
- H+ + D-Lactaldehyde + NADH <=> (R)-Propane-1,2-diol + NAD+ in the cytosol. Lacaldehyde reductase (R-propane-1,2-diol forming) (EC 1.1.1.77), no gene assigned.
- Reduced glutathione + Methylglyoxal => (R)-S-Lactoylglutathione in the cytosol. Lactoylglutathione lyase (EC 4.4.1.5), encoded by gloA [WP_003784361_1].
- H2O + (R)-S-Lactoylglutathione => Reduced glutathione + H+ + D-Lactate in the cytosol. Hydroxyacylglutathione hydrolase (EC 3.1.2.6), encoded by gloB [WP_003781234_1] or I6I17_RS02135 [WP_003783922_1].

Genes: gloB, I6I17_RS02135, I6I17_RS10755, gloA